One subsystem of AGORA2 Aeromonas veronii AMC35, a genome-scale metabolic model of Aeromonas veronii AMC35, version 2.01: 15 reactions and 37 genes.

1. ADP:alpha-D-aldose-1-phosphate adenylyltransferase
   ADP + beta-L-Aldose 1-phosphate <-> ADP-aldose + phosphate  (cytosol)
   Genes: FOB40_RS11825 [WP_005335848.1] or WP_041202758.1 or WP_005362935.1

2. Alcohol Dehydrogenase (Methanol), EC 1.1.1.244
   methanol + NAD+ <-> formaldehyde + H+ + NADH  (cytosol)
   Genes: WP_005346567.1
   Rhea 19404; KEGG R00605; MetaNetX MNXR95708

3. Amide hydrolase
   Amide + H2O <-> R total + Ammonium  (cytosol)
   Genes: HMPREF1170_RS00265 or WP_005356552.1 or HMPREF1170_RS08870

4. cyclic 2,3-diphosphoglycerate synthase
   2,3-bisphosphonato-D-glycerate(5-) + ATP + H+ <-> ADP + Cyclic 2,3-bisphospho-D-glycerate + phosphate  (cytosol)
   Genes: WP_005362783.1 or HMPREF1170_RS18960

5. D-Glyceraldehyde 3-phosphate phosphatase
   L-arginine + Glyceraldehyde 3-phosphate <-> H+ + L-N2-(2-Carboxyethyl)arginine + phosphate  (cytosol)
   Genes: murA [WP_005336355.1] or HMPREF1170_RS00775

6. Carboxylic Acid Dissociation, EC 4.2.1.1
   CO2 + H2O <-> H+ + Bicarbonate  (cytosol)
   Genes: (HMPREF1170_RS04050 or HMPREF1170_RS18490 or WP_005339998.1 or WP_005362587.1) or WP_005335471.1
   MetaNetX MNXR2856

7. Peptidylproline Cis-Trans-Isomerase, EC 5.2.1.8
   Peptidylproline-(Omega=0) <-> Peptidylproline-(Omega=180)  (cytosol)
   Genes: WP_005360073.1 or WP_042053243.1 or FOB40_RS20675 [WP_005347462.1]
   Rhea 16240; KEGG R04273

8. Methylated-DNA-[Protein]-Cysteine S-Methyltransferase, EC 2.1.1.63
   Protein-L-Cysteine + Dna-Containing-6-O-Methylguanine <-> Protein-S-Methyl-L-Cysteine + Dna-Containing-Guanine  (cytosol)
   Genes: HMPREF1170_RS11215 or WP_005360040.1
   Rhea 24003; KEGG R04314

9. alcohol:NAD+ oxidoreductase
   2-Hydroxymethylnaphthalene + NAD+ <-> 2-Naphthaldehyde + H+ + NADH  (cytosol)
   Genes: HMPREF1170_RS15770 or WP_005350286.1 or WP_005359322.1 or HMPREF1170_RS08785 or WP_005361347.1 or WP_005361651.1 or WP_005361660.1 or HMPREF1170_RS15610

10. alcohol:NAD+ oxidoreductase
   1-Hydroxymethylnaphthalene + NAD+ <-> 1-Naphthaldehyde + H+ + NADH  (cytosol)
   Genes: HMPREF1170_RS15610 or WP_005361660.1 or WP_005361651.1 or WP_005361347.1 or HMPREF1170_RS08785 or WP_005359322.1 or WP_005350286.1 or HMPREF1170_RS15770

11. NAD+:peptide-diphthamide N-(ADP-D-ribosyl)transferase
   NAD+ + Peptide diphthamide <-> H+ + Nicotinamide + Peptide N-(ADP-D-ribosyl)diphthamide  (cytosol)
   Genes: HMPREF1170_RS05220 or WP_005358033.1

12. primary_alcohol:NAD+ oxidoreductase
   Primary alcohol + NAD+ <-> Aldehyde + H+ + NADH  (cytosol)
   Genes: WP_005361347.1 or HMPREF1170_RS15610 or WP_005361660.1 or WP_005361651.1 or WP_005350286.1 or WP_005359322.1 or HMPREF1170_RS15770 or HMPREF1170_RS08785

13. [Acetyl-CoA carboxylase] phosphate phosphohydrolase
   [Acetyl-CoA carboxylase] phosphate + H2O <-> [Acetyl-CoA carboxylase] + H+ + phosphate  (cytosol)
   Genes: WP_005354972.1

14. Peroxidase (Multiple Substrates), EC 1.11.1.21, 1.11.1.6, 1.11.1.7
   Hydrogen peroxide + methanol -> formaldehyde + 2 H2O  (cytosol)
   Genes: (HMPREF1170_RS01030 or HMPREF1170_RS00975 or WP_005356760.1) or (WP_005361617.1 or HMPREF1170_RS01030 or WP_005357967.1)
   Rhea 30694; KEGG R00602; MetaNetX MNXR103159

15. Secondary_alcohol:NAD+ oxidoreductase
   Secondary alcohol + NAD+ <-> H+ + Ketone + NADH  (cytosol)
   Genes: WP_005361347.1 or WP_005361651.1 or WP_005361660.1 or HMPREF1170_RS15610 or HMPREF1170_RS15770 or WP_005359322.1 or WP_005350286.1 or HMPREF1170_RS08785

Genes: FOB40_RS11825, WP_041202758.1, WP_005362935.1, WP_005346567.1, HMPREF1170_RS00265, WP_005356552.1, HMPREF1170_RS08870, WP_005362783.1, HMPREF1170_RS18960, murA, HMPREF1170_RS00775, HMPREF1170_RS04050, HMPREF1170_RS18490, WP_005339998.1, WP_005362587.1, WP_005335471.1, WP_005360073.1, WP_042053243.1, FOB40_RS20675, HMPREF1170_RS11215, WP_005360040.1, HMPREF1170_RS15770, WP_005350286.1, WP_005359322.1, HMPREF1170_RS08785, WP_005361347.1, WP_005361651.1, WP_005361660.1, HMPREF1170_RS15610, HMPREF1170_RS05220, WP_005358033.1, WP_005354972.1, HMPREF1170_RS01030, HMPREF1170_RS00975, WP_005356760.1, WP_005361617.1, WP_005357967.1

Subsystem: Miscellaneous